AGORA2 Blautia producta DSM 2950: Nucleotide interconversion
Organism: Blautia producta DSM 2950
49 reactions and 48 genes.

reaction | equation | compartment | EC | gene rule | PMID
ADK1: Adenylate Kinase | AMP + ATP <=> 2 ADP | cytosol | 2.7.4.3 | g.29565.CDS.3608 | -
ADSS: Adenylosuccinate Synthase | L-aspartate + GTP + IMP => N6-(1,2-Dicarboxyethyl)-AMP + GDP + 2 H+ + phosphate | cytosol | 6.3.4.4 | g.29565.CDS.2430 | -
BPNT: 3, 5-Bisphosphate Nucleotidase | H2O + adenosine 3,5-bismonophosphate(4-) => AMP + phosphate | cytosol | 3.1.3.7, 3.1.3.97 | - | -
CYTDK1: ATPcytidine 5-Phosphotransferase | ATP + Cytidine => ADP + CMP + H+ | cytosol | 2.7.1.213, 2.7.1.48 | g.29565.CDS.3891 | -
CYTDK2: cytidine kinase (GTP) | Cytidine + GTP => CMP + GDP + H+ | cytosol | 2.7.1.213, 2.7.1.48 | g.29565.CDS.3891 | -
CYTDK3: ITPcytidine 5-phosphotransferase | Cytidine + ITP(3-) => CMP + H+ + IDP(3-) | cytosol | 2.7.4.14 | g.29565.CDS.1650 or g.29565.CDS.5526 or g.29565.CDS.1919 or g.29565.CDS.2694 or g.29565.CDS.5033 or g.29565.CDS.3810 or g.29565.CDS.2085 | -
CYTK1: Cytidylate Kinase (CMP) | ATP + CMP <=> ADP + CDP | cytosol | 2.7.4.14, 2.7.4.25 | g.29565.CDS.1650 or g.29565.CDS.5526 or g.29565.CDS.1919 or g.29565.CDS.2694 or g.29565.CDS.5033 or g.29565.CDS.3810 or g.29565.CDS.2085 | -
RNDR3: Ribonucleoside-Diphosphate Reductase (CDP) | CDP + Reduced thioredoxin => dCDP + H2O + Oxidized thioredoxin | cytosol | 1.17.4.1 | g.29565.CDS.3959 or g.29565.CDS.3899 | -
CYTK2: Cytidylate Kinase (dCMP) | ATP + dCMP <=> ADP + dCDP | cytosol | 2.7.4.13, 2.7.4.14, 2.7.4.25 | g.29565.CDS.1650 or g.29565.CDS.5526 or g.29565.CDS.1919 or g.29565.CDS.2694 or g.29565.CDS.5033 or g.29565.CDS.3810 or g.29565.CDS.2085 | -
DGK1: Deoxyguanylate Kinase (dGMP:ATP) | ATP + dGMP <=> ADP + dGDP | cytosol | 2.7.4.12, 2.7.4.13, 2.7.4.8 | g.29565.CDS.2861 or g.29565.CDS.2914 or g.29565.CDS.4790 | -
DURIPP: Deoxyuridine Phosphorylase | Deoxyuridine + phosphate <=> 2-Deoxy-D-ribose 1-phosphate + uracil | cytosol | 2.4.2.1, 2.4.2.2, 2.4.2.3, 2.4.2.4 | g.29565.CDS.1405 or g.29565.CDS.5118 | -
IMPD: IMP Dehydrogenase | H2O + IMP + NAD+ => H+ + NADH + Xanthosine 5-phosphate | cytosol | 1.1.1.205 | g.29565.CDS.4874 or g.29565.CDS.810 or g.29565.CDS.2400 | -
GMPS2: GMP Synthase | ATP + L-glutamine + H2O + Xanthosine 5-phosphate => AMP + L-glutamate + GMP + 2 H+ + Diphosphate | cytosol | 6.3.5.2 | g.29565.CDS.5648 or g.29565.CDS.5409 or g.29565.CDS.5650 | -
GK1: Guanylate Kinase (GMP:ATP) | ATP + GMP <=> ADP + GDP | cytosol | 2.7.4.8 | g.29565.CDS.2861 or g.29565.CDS.2914 or g.29565.CDS.4790 | -
GK2: guanylate kinase (GMPdATP) | dATP + GMP <=> dADP + GDP | cytosol | 2.7.4.8 | g.29565.CDS.2861 or g.29565.CDS.2914 or g.29565.CDS.4790 | -
r0345: ATP:AMP Phosphotransferase Ec:2.7.4.11 | ATP + dAMP(2-) <=> ADP + dADP | cytosol | 2.7.4.11 | g.29565.CDS.3608 | -
NTD9: 5-Nucleotidase (GMP) | GMP + H2O => Guanosine + phosphate | cytosol | 3.1.3.5 | g.29565.CDS.3865 or g.29565.CDS.5867 | -
GNNUC: Guanosine ribohydrolase | Guanosine + H2O => Guanine + D-ribose | cytosol | 3.2.2.1 | g.29565.CDS.863 or g.29565.CDS.917 | -
NTD10: 5-Nucleotidase (XMP) | H2O + Xanthosine 5-phosphate => phosphate + xanthosine | cytosol | 3.1.3.5 | g.29565.CDS.3865 or g.29565.CDS.5867 | -
PUNP7: Purine-Nucleoside Phosphorylase (Xanthosine) | phosphate + xanthosine <=> alpha-D-Ribose 1-phosphate + Xanthine | cytosol | 2.4.2.-, 2.4.2.1 | g.29565.CDS.1405 or g.29565.CDS.5118 | -
PUNP1: Purine-Nucleoside Phosphorylase (Adenosine) | Adenosine + phosphate <=> Adenine + alpha-D-Ribose 1-phosphate | cytosol | 2.4.2.1 | g.29565.CDS.1405 or g.29565.CDS.5118 | -
ADD: adenine deaminase | Adenine + H2O + H+ => Hypoxanthine + Ammonium | cytosol | 3.5.4.2 | g.29565.CDS.683 or g.29565.CDS.1057 | -
HXAND: hypoxanthine dehydrogenase | H2O + Hypoxanthine + NAD+ => H+ + NADH + Xanthine | cytosol | 1.17.1.4 | (g.29565.CDS.4279 or g.29565.CDS.853) or (g.29565.CDS.4016 or g.29565.CDS.5291 or g.29565.CDS.4561 or g.29565.CDS.5772 or g.29565.CDS.613) or (g.29565.CDS.5187 or g.29565.CDS.5291 or g.29565.CDS.194 or g.29565.CDS.4106) | -
XTSNH: Xanthosine hydrolase | H2O + xanthosine => D-ribose + Xanthine | cytosol | 3.2.2.8 | g.29565.CDS.863 or g.29565.CDS.917 | -
INSH: Inosine hydrolase | H2O + Inosine => Hypoxanthine + D-ribose | cytosol | 3.2.2.8 | g.29565.CDS.863 or g.29565.CDS.917 | -
NDPK1: Nucleoside-Diphosphate Kinase (ATP:GDP) | ATP + GDP <=> ADP + GTP | cytosol | 2.7.4.6 | - | -
NDPK2: Nucleoside-Diphosphate Kinase (ATP:UDP) | ATP + UDP <=> ADP + UTP | cytosol | 2.7.4.6 | - | -
CTPS1: CTP Synthase (NH3) | ATP + Ammonium + UTP => ADP + CTP + 2 H+ + phosphate | cytosol | 6.3.4.2 | g.29565.CDS.1209 | -
DCTPD2: dCTP deaminase | CTP + H2O + H+ => Ammonium + UTP | cytosol | 3.5.4.13 | g.29565.CDS.5107 | -
CYTDK4: UTPcytidine 5-phosphotransferase | Cytidine + UTP => CMP + H+ + UDP | cytosol | 2.7.1.48 | g.29565.CDS.3891 | -
RNTR4: ribonucleoside-triphosphate reductase (UTP) | Reduced thioredoxin + UTP => dUTP + H2O + Oxidized thioredoxin | cytosol | 1.17.4.2 | g.29565.CDS.5328 or g.29565.CDS.5538 | -
RNTR3: ribonucleoside-triphosphate reductase (CTP) | CTP + Reduced thioredoxin => dCTP + H2O + Oxidized thioredoxin | cytosol | 1.17.4.2 | g.29565.CDS.5328 or g.29565.CDS.5538 | -
DCTPD: dCTP deaminase | dCTP + H2O + H+ => dUTP + Ammonium | cytosol | 3.5.4.13 | g.29565.CDS.5107 | -
NTD6: 5-Nucleotidase (dAMP) | dAMP(2-) + H2O => 2-deoxyadenosine + phosphate | cytosol | 3.1.3.5, 3.1.3.89 | g.29565.CDS.3865 or g.29565.CDS.5867 | -
DADA: Deoxyadenosine Deaminase | 2-deoxyadenosine + H2O + H+ => Deoxyinosine + Ammonium | cytosol | 3.5.4.4 | g.29565.CDS.1558 or g.29565.CDS.5458 | -
NTD7: 5-Nucleotidase (AMP) | AMP + H2O => Adenosine + phosphate | cytosol | 3.1.3.5 | g.29565.CDS.3865 or g.29565.CDS.5867 | -
NTD8: 5-Nucleotidase (dGMP) | dGMP + H2O => Deoxyguanosine + phosphate | cytosol | 3.1.3.5, 3.1.3.89 | g.29565.CDS.3865 or g.29565.CDS.5867 | -
RNDR1: Ribonucleoside-Diphosphate Reductase (ADP) | ADP + Reduced thioredoxin => dADP + H2O + Oxidized thioredoxin | cytosol | 1.17.4.1 | g.29565.CDS.3959 or g.29565.CDS.3899 | -
RNDR2: Ribonucleoside-Diphosphate Reductase (GDP) | GDP + Reduced thioredoxin => dGDP + H2O + Oxidized thioredoxin | cytosol | 1.17.4.1 | g.29565.CDS.3959 or g.29565.CDS.3899 | -
RNDR4: Ribonucleoside-Diphosphate Reductase (UDP) | Reduced thioredoxin + UDP => dUDP + H2O + Oxidized thioredoxin | cytosol | 1.17.4.1 | g.29565.CDS.3959 or g.29565.CDS.3899 | -
URIDK3: ATP:dUMP Phosphotransferase | ATP + dUMP <=> ADP + dUDP | cytosol | 3.2.1.18 | g.29565.CDS.4695 | -
RNTR1: ribonucleoside-triphosphate reductase (ATP) | ATP + Reduced thioredoxin => dATP + H2O + Oxidized thioredoxin | cytosol | 1.17.4.2 | g.29565.CDS.5328 or g.29565.CDS.5538 | -
RNTR2: ribonucleoside-triphosphate reductase (GTP) | GTP + Reduced thioredoxin => dGTP + H2O + Oxidized thioredoxin | cytosol | 1.17.4.2 | g.29565.CDS.5328 or g.29565.CDS.5538 | -
NTPTP1: Nucleoside triphosphate tripolyhydrolase | dGTP + H2O => Deoxyguanosine + triphosphate(5-) | cytosol | 3.1.5.1 | g.29565.CDS.3343 | -
ADK2: adenylate kinase (Inorganic triphosphate) | AMP + triphosphate(5-) <=> ADP + Diphosphate | cytosol | 2.7.4.3 | g.29565.CDS.3608 | -
TMDS: Thymidylate Synthase | dUMP + 5,10-Methylenetetrahydrofolate => 7,8-Dihydrofolate + dTMP | cytosol | 2.1.1.45 | g.29565.CDS.483 | -
DTMPK: DTMP Kinase | ATP + dTMP => ADP + dTDP | cytosol | 2.7.4.12, 2.7.4.13, 2.7.4.9 | - | -
NDPK4: Nucleoside-Diphosphate Kinase (ATP:dTDP) | ATP + dTDP <=> ADP + dTTP | cytosol | 2.7.4.6 | - | -
UMPK: UMP Kinase | ATP + UMP <=> ADP + UDP | cytosol | 2.7.4.14, 2.7.4.22, 2.7.4.4 | g.29565.CDS.4695 | -

Genes: g.29565.CDS.683, g.29565.CDS.1057, g.29565.CDS.3608, g.29565.CDS.2430, g.29565.CDS.1209, g.29565.CDS.3891, g.29565.CDS.1650, g.29565.CDS.5526, g.29565.CDS.1919, g.29565.CDS.2694, g.29565.CDS.5033, g.29565.CDS.3810, g.29565.CDS.2085, g.29565.CDS.1558, g.29565.CDS.5458, g.29565.CDS.5107, g.29565.CDS.2861, g.29565.CDS.2914, g.29565.CDS.4790, g.29565.CDS.1405, g.29565.CDS.5118, g.29565.CDS.5648, g.29565.CDS.5409, g.29565.CDS.5650, g.29565.CDS.863, g.29565.CDS.917, g.29565.CDS.4279, g.29565.CDS.853, g.29565.CDS.4016, g.29565.CDS.5291, g.29565.CDS.4561, g.29565.CDS.5772, g.29565.CDS.613, g.29565.CDS.5187, g.29565.CDS.194, g.29565.CDS.4106, g.29565.CDS.4874, g.29565.CDS.810, g.29565.CDS.2400, g.29565.CDS.3865, g.29565.CDS.5867, g.29565.CDS.3343, g.29565.CDS.3959, g.29565.CDS.3899, g.29565.CDS.5328, g.29565.CDS.5538, g.29565.CDS.483, g.29565.CDS.4695